One subsystem of 392021.5 (emmamglass/PATHGENN), a genome-scale metabolic model of Rickettsia rickettsii str. 'Sheila Smith': 12 reactions and 7 genes.
The model file names no subsystems; reactions are grouped by the subsystem or pathway that their identifiers have in BiGG, VMH, KEGG or MetaCyc, so a group may be only a fragment of its pathway.
Identifiers like rri:A1G_00225 are KEGG genes, often of other species, which seem to stand in for this genome's matching genes.

reaction | equation | compartment | EC | gene rule | PMID
2-amino-4-hydroxy-6-hydroxymethyldihydropteridine diphosphokinase | 6-hydroxymethyl dihydropterin + ATP ⇌ 2-Amino-4-hydroxy-6-hydroxymethyl-7-8-dihydropteridinediphosphate + AMP + 2 H+ | cytosol | 2.7.6.3 | rri:A1G_00225 | -
(2-amino-4-hydroxy-7,8-dihydropteridin-6-yl)methyl-diphosphate:4-aminobenzoate 2-amino-4-hydroxydihydropteridine-6-methenyltransferase | ABEE + 2-Amino-4-hydroxy-6-hydroxymethyl-7-8-dihydropteridinediphosphate → Dihydropteroate + PPi | cytosol | 2.5.1.15 | rri:A1G_00225 or rhe:Rh054_00216 | -
2-Amino-4-hydroxy-6-hydroxymethyl-7,8-dihydropteridine:4- | ABEE + 6-hydroxymethyl dihydropterin ⇌ H2O + Dihydropteroate | cytosol | 2.5.1.15 | rri:A1G_00225 or rhe:Rh054_00216 | -
7,8-dihydrofolate synthetase | ATP + L-Glutamate + Dihydropteroate → Dihydrofolate + ADP + Phosphate + H+ | cytosol | 6.3.2.12, 6.3.2.17 | rri:A1G_03865 | -
Gtp 8,9-Hydrolase | H2O + GTP → Formamidopyrimidine nucleoside triphosphate + H+ | cytosol | 3.5.4.16 | rri:A1G_02990 | -
Formamidopyrimidine Nucleoside Triphosphate Amidohydrolase | H2O + Formamidopyrimidine nucleoside triphosphate ⇌ 2,5-Diaminopyrimidine nucleoside triphosphate + Formate + H+ | cytosol | 3.5.4.16 | rri:A1G_02990 | -
2,5-Diaminopyrimidine Nucleoside Triphosphate Mutase | 2,5-Diaminopyrimidine nucleoside triphosphate ⇌ 2,5-Diamino-6-(5'-triphosphoryl-3',4'-trihydroxy-2'-oxopentyl)- amino-4-oxopyrimidine | cytosol | 3.5.4.16 | rri:A1G_02990 | -
2-Amino-4-Hydroxy-6-(Erythro-1,2,3-Trihydroxypropyl) Dihydropteridine Triphosphate Hydrolase | 2,5-Diamino-6-(5'-triphosphoryl-3',4'-trihydroxy-2'-oxopentyl)- amino-4-oxopyrimidine → H2O + 7,8-Dihydroneopterin 3'-triphosphate | cytosol | 3.5.4.16 | rri:A1G_02990 | -
Dihydroneopterin triphosphate pyrophosphatase | 7,8-Dihydroneopterin 3'-triphosphate + H2O → Dihydroneopterin phosphate + PPi + H+ | cytosol | 3.6.1.-, 3.6.1.67 | psf:PSE_2022 | -
2-Amino-4-Hydroxy-6-(Erythro-1,2,3-Trihydroxypropyl) Dihydropteridine Triphosphate Lyase | 7,8-Dihydroneopterin 3'-triphosphate ⇌ 6-Pyruvoyltetrahydropterin + Triphosphate | cytosol | 4.2.3.12 | rri:A1G_01285 | -
7,8-Dihydroneopterin 3'-Triphosphate Acetaldehyde-Lyase (6-Carboxy-5,6,7,8-Tetrahydropterin And Triphosphate-Forming) | H2O + 7,8-Dihydroneopterin 3'-triphosphate ⇌ 2-amino-4-oxo-3,4,5,6,7,8-hexahydropteridine-6-carboxylate + H+ + Acetaldehyde + Triphosphate | cytosol | 4.1.2.50 | rri:A1G_01285 | -
7-carboxy-7-carbaguanine:ammonia ligase (ADP-forming) | 2-amino-4-oxo-4,7-dihydro-3H-pyrrolo[2,3-d]pyrimidine-5-carboxylate + ATP + NH3 → 7-Cyano-7-deazaguanine + H2O + ADP + Phosphate + H+ | cytosol | 6.3.4.20 | rri:A1G_05935 | -

Genes: rri:A1G_00225, rhe:Rh054_00216, psf:PSE_2022, rri:A1G_01285, rri:A1G_02990, rri:A1G_05935, rri:A1G_03865

Subsystem: Folate biosynthesis